GCA_003697165.2 (dienerlab/2026_strain_course): 5-hydroxybenzimidazolyl adenosylcobamide biosynthesis from adenosylcobinamide-GDP
Organism: an organism or community that the file does not name
6 reactions and 3 genes.

- Nicotinate ribonucleotide + Dimethylbenzimidazole <=> H+ + Niacin + alpha-Ribazole 5'-phosphate in the cytosol. Nicotinate-nucleotide:dimethylbenzimidazole phospho-D-ribosyltransferase (EC 2.4.2.21), encoded by CP033092_2_1904.
- H2O + alpha-Ribazole 5'-phosphate => Phosphate + alpha-Ribazole in the cytosol. alpha-ribazole 5-phosphate phosphatase (EC 3.1.3.73), encoded by CP033092_2_3195.
- alpha-Ribazole + Adenosylcobinamide-GDP <=> H+ + GMP + Calomide in the cytosol. Adenosylcobalamin 5'-phosphate synthase (EC 2.7.8.26), encoded by CP033092_2_1903.
- Nicotinate ribonucleotide + 5-hydroxybenzimidazole => H+ + Niacin + N1-(5-Phospho-alpha-D-ribosyl)-5-hydroxybenzimidazole in the cytosol. Nicotinate-nucleotide 5-hydroxybenzimidazole phosphoribosyltransferase (EC 2.4.2.21), encoded by CP033092_2_1904.
- Adenosylcobinamide-GDP + N1-(5-Phospho-alpha-D-ribosyl)-5-hydroxybenzimidazole => H+ + GMP + Coalpha-[alpha-(5-hydroxybenzimidazolyl)]-Cobeta-adenosylcobamide 5'-phosphate in the cytosol. adenosylcobinamide-GDP ribazoletransferase (EC 2.7.8.26), encoded by CP033092_2_1903.
- H2O + Coalpha-[alpha-(5-hydroxybenzimidazolyl)]-Cobeta-adenosylcobamide 5'-phosphate => Phosphate + Coalpha-[alpha-(5-hydroxybenzimidazolyl)]-Cobeta-adenosylcobamide in the cytosol. adenosylcobalamin/?-ribazole phosphatase (EC 3.1.3.73), encoded by CP033092_2_3195.